186192.0 (lanl/friendlyNets): Porphyrin and chlorophyll metabolism
Organism: Marinithermus hydrothermalis
25 reactions and 16 genes.
The model file names no subsystems; reactions are grouped by the subsystem or pathway that their identifiers have in BiGG, VMH, KEGG or MetaCyc, so a group may be only a fragment of its pathway.

1. Uroporphyrinogen I carboxy-lyase, EC 4.1.1.37
   UroporphyrinogenI + 4 H+ → CoproporphyrinogenI + 4 CO2  (cytosol)
   Genes: AEB11884.1

2. ATP:cob(I)yrinic acid-a,c-diamide Cobeta-adenosyltransferase, EC 2.5.1.17
   Cob(I)yrinate diamide + ATP + H+ → Triphosphate + Adenosyl cobyrinate diamide  (cytosol)
   Genes: AEB12502.1

3. adenosylcobyric acid synthase (glutamine-hydrolysing), EC 6.3.5.10
   4 H2O + 4 ATP + 4 L-Glutamine + Adenosyl cobyrinate diamide → Adenosylcobyric acid + 4 ADP + 4 Phosphate + 4 L-Glutamate + 4 H+  (cytosol)
   Genes: AEB12723.1

4. L-Glutamate:tRNA(Glu) ligase (AMP-forming), EC 6.1.1.17, 6.1.1.24
   tRNA-Glu + ATP + L-Glutamate → L-Glutamyl-tRNA-Glu + PPi + AMP + H+  (cytosol)
   Genes: AEB11519.1

5. L-glutamate-semialdehyde: NADP+ oxidoreductase(L-glutamyl-tRNA(Glu)-forming), EC 1.2.1.70
   NADPH + H+ + L-Glutamyl-tRNA-Glu ⇌ NADP + L-Glutamate1-semialdehyde + tRNA-Glu  (cytosol)
   Genes: AEB12419.1

6. (S)-4-Amino-5-oxopentanoate 4,5-aminomutase, EC 5.4.3.8
   5-Aminolevulinate ⇌ L-Glutamate1-semialdehyde  (cytosol)
   Genes: AEB12084.1

7. protoheme IX farnesyltransferase, EC 2.5.1.-
   Heme + H2O + Farnesyldiphosphate → hemeO + PPi + H+  (cytosol)
   Genes: AEB12689.1

8. 5-aminolevulinate hydro-lyase (adding 5-aminolevulinate and cyclizing; porphobilinogen-forming), EC 4.2.1.24
   2 5-Aminolevulinate → 2 H2O + H+ + Porphobilinogen  (cytosol)
   Genes: AEB11581.1

9. porphobilinogen:(4-[2-carboxyethyl]-3-[carboxymethyl]pyrrol-2-yl)methyltransferase (hydrolysing), EC 2.5.1.61, 4.3.1.8
   4 Porphobilinogen + H2O → Hydroxymethylbilane + 4 NH3  (cytosol)
   Genes: AEB11043.1

10. Hydroxymethylbilane hydro-lyase(cyclizing), EC 4.2.1.75
   Hydroxymethylbilane ⇌ UroporphyrinogenIII + H2O  (cytosol)
   Genes: AEB12420.1 or AEB12601.1

11. Uroporphyrinogen-III carboxy-lyase, EC 4.1.1.37
   4 H+ + UroporphyrinogenIII → CoproporphyrinogenIII + 4 CO2  (cytosol)
   Genes: AEB11884.1

12. S-Adenosyl-L-methionine:uroporphyrin-III C-methyltransferase, EC 1.3.1.76
   Precorrin 2 + NAD ⇌ Sirohydrochlorin + NADH + 2 H+  (cytosol)
   Genes: AEB12600.1

13. S-Adenosyl-L-methionine:uroporphyrin-III C-methyltransferase, EC 4.99.1.4
   Siroheme + 2 H+ ⇌ Fe2+ + Sirohydrochlorin  (cytosol)
   Genes: AEB12600.1

14. ATP:cobinamide Cobeta-adenosyltransferase, EC 2.5.1.17
   Cobinamide + ATP + H+ → Triphosphate + Adenosyl cobinamide  (cytosol)
   Genes: AEB12502.1

15. Adenosyl cobinamide kinase, EC 2.7.1.156
   Adenosyl cobinamide + ATP → Adenosyl cobinamide phosphate + ADP + H+  (cytosol)
   Genes: AEB12723.1

16. Adenosyl cobinamide phosphate guanyltransferase, EC 2.7.7.62
   GTP + Adenosyl cobinamide phosphate → Adenosylcobinamide-GDP + PPi + H+  (cytosol)
   Genes: AEB12723.1

17. Adenosylcobalamin 5'-phosphate synthase, EC 2.7.8.26
   alpha-Ribazole + Adenosylcobinamide-GDP ⇌ Calomide + H+ + GMP  (cytosol)
   Genes: AEB12721.1

18. rxn04413, EC 2.7.1.156
   GTP + Adenosyl cobinamide → GDP + H+ + Adenosyl cobinamide phosphate  (cytosol)
   Genes: AEB12723.1

19. Protoporphyrinogen-IX:oxygen oxidoreductase, EC 1.3.3.4
   2 ProtoporphyrinogenIX + 3 O2 → 2 Protoporphyrin + 6 H2O  (cytosol)
   Genes: AEB11882.1

20. protoporphyrinogen oxidase, EC 1.3.3.4
   3 O2 + ProtoporphyrinogenIX ⇌ 3 H2O2 + Protoporphyrin  (cytosol)
   Genes: AEB11882.1

21. ATP:cob(I)alamin Co-beta-adenosyltransferase, EC 2.5.1.17
   ATP + Cbl → Calomide + Triphosphate  (cytosol)
   Genes: AEB12502.1

22. cobyrinate:L-glutamine amido-ligase (ADP-forming), EC 6.3.5.11
   Cobyrinate + 2 H2O + 2 ATP + 2 L-Glutamine → Cob(II)yrinate diamide + 2 ADP + 2 Phosphate + 2 L-Glutamate + 2 H+  (cytosol)
   Genes: AEB12725.1

23. Nicotinate-nucleotide:dimethylbenzimidazole phospho-D-ribosyltransferase, EC 2.4.2.21
   Dimethylbenzimidazole + Nicotinate ribonucleotide ⇌ alpha-Ribazole 5'-phosphate + H+ + Niacin  (cytosol)
   Genes: AEB12722.1

24. alpha-ribazole 5-phosphate phosphatase, EC 3.1.3.73
   H2O + alpha-Ribazole 5'-phosphate → Phosphate + alpha-Ribazole  (cytosol)

25. 7(1)-hydroxychlorophyll-a:NADP+ oxidoreductase, EC 1.1.1.294
   7(1)-Hydroxychlorophyll a + NADP → Chlorophyll b + NADPH + H+  (cytosol)